One subsystem of ecoli_k12_genome (kshitijtandon/fisabio-gapseq-workshop), a genome-scale metabolic model of an organism or community that the file does not name: 5 reactions and 2 genes.

1. Allantoin amidohydrolase, EC 3.5.2.5
   H2O + Allantoin -> Allantoate  (cytosol)
   Genes: NP_415045.1

2. allantoate amidinohydrolase (decarboxylating), EC 3.5.3.9
   H2O + 2 H+ + Allantoate -> CO2 + NH3 + Ureidoglycine  (cytosol)
   Genes: NP_415049.1
   KEGG R02423; MetaNetX MNXR107497

3. allantoate amidohydrolase, EC 3.5.3.9
   2 H2O + 2 H+ + Allantoate -> CO2 + 2 NH3 + Ureidoglycolate  (cytosol)
   Genes: NP_415049.1

4. Allantoin amidohydrolase, EC 3.5.2.5
   H2O + (R)-Allantoin -> Allantoate  (cytosol)
   Genes: NP_415045.1

5. (S)(+)-Allantoin amidohydrolase, EC 3.5.2.5
   H2O + (S)-(+)-allantoin -> Allantoate  (cytosol)
   Genes: NP_415045.1

Genes: NP_415049.1, NP_415045.1

Subsystem: allantoin degradation to ureidoglycolate II (ammonia producing)